Fructose and mannose metabolism in Rickettsia prowazekii (strain Rp22)
Subsystem of Path2Models BMID000000142195, a genome-scale metabolic model of Rickettsia prowazekii (strain Rp22). It holds 1 reaction and 1 gene.
The model assigns no subsystems; reactions are grouped by the KEGG pathway of their KEGG reaction, so a group may be only a fragment of its pathway. Arrows are two-way because the pipeline did not curate directions.

1. D-mannose 6-phosphate 1,6-phosphomutase (MNXR4351_i), EC 5.4.2.8
   alpha-D-mannose 1-phosphate(2-) ⇌ D-mannopyranose 6-phosphate(2-)  (intracellular)
   Genes: rpr22_CDS493